AGORA2 Staphylococcus aureus M0066: Beta-alanine metabolism
Organism: Staphylococcus aureus M0066
4 reactions and 3 genes.

- 4-Aminobutanal + H2O + NAD+ -> 4-Aminobutanoate + 2 H+ + NADH in the cytosol. Aminobutyraldehyde Dehydrogenase (EC 1.2.1.-, 1.2.1.19, 1.2.1.3), encoded by SWM_RS16785 or SWM_RS17690.
- 4-Aminobutanal + H2O + NADP+ <-> 4-Aminobutanoate + 2 H+ + NADPH in the cytosol. 4-Aminobutyraldehyde:nad[c]+ oxidoreductase (EC 1.2.1.3), encoded by SWM_RS17690 or SWM_RS16785.
- L-aspartate + H+ -> beta-alanine + CO2 in the cytosol. Aspartate 1-Decarboxylase (EC 4.1.1.11, 4.1.1.15), encoded by 1157009.3.429.peg.
- beta-Aminopropion aldehyde + H2O + NAD+ -> beta-alanine + 2 H+ + NADH in the cytosol. Beta-Aminopropion Aldehyde:NAD+ Oxidoreductase, encoded by SWM_RS17690 or SWM_RS16785.

Genes: SWM_RS16785, SWM_RS17690, 1157009.3.429.peg